AGORA2 Pseudomonas fluorescens A506: Vitamin B12 metabolism
Organism: Pseudomonas fluorescens A506
28 reactions and 17 genes.
Reactions are grouped by the subsystem they have in other AGORA2 strains.

1. Cobinamide adenyltransferase (CBIAT), EC 2.5.1.17
   ATP + Cobinamide + H+ <=> Adenosyl cobinamide + triphosphate(5-)  (cytoplasm)
   Genes: PFLA506_RS18765

2. Adenosyl cobinamide kinase (ADOCBIK), EC 2.7.1.156
   Adenosyl cobinamide + ATP => Adenosyl cobinamide phosphate + ADP + H+  (cytoplasm)
   Genes: PFLA506_RS18735

3. Adenosyl cobinamide phosphate guanyltransferase (ACBIPGT), EC 2.7.1.156
   Adenosyl cobinamide phosphate + GTP + H+ => Adenosine-GDP-cobinamide + Diphosphate  (cytoplasm)
   Genes: PFLA506_RS18735

4. Adenosylcobalamin 5-phosphate synthase (ADOCBLS), EC 3.1.3.73
   Adenosine-GDP-cobinamide + N1-(alpha-D-ribosyl)-5,6-dimethylbenzimidazole => Adenosylcobalamin + GMP + H+  (cytoplasm)
   Genes: PFLA506_RS18720

5. Adenosyl cobinamide kinase (GTP) (ADOCBIK2), EC 2.7.1.156
   Adenosyl cobinamide + GTP => Adenosyl cobinamide phosphate + GDP + H+  (cytoplasm)
   Genes: PFLA506_RS18735

6. precorrin-2 C20-methyltransferase (CPC2MT), EC 2.1.1.130
   S-Adenosyl-L-methionine + cobalt-precorrin 2 => S-Adenosyl-L-homocysteine + cobalt-precorrin 3 + H+  (cytoplasm)
   Genes: PFLA506_RS02900

7. S adenosyl L methionine precorrin 1 C methyltransferase (P1CM)
   S-Adenosyl-L-methionine + Precorrin 1 <=> S-Adenosyl-L-homocysteine + dihydrosirohydrochlorin  (cytoplasm)
   Genes: PFLA506_RS19340 or PFLA506_RS15735

8. S adenosyl L methionine uroporphyrinogen III C methyltransferase (UPP3MT3)
   S-Adenosyl-L-methionine + Uroporphyrinogen III <=> S-Adenosyl-L-homocysteine + H+ + Precorrin 1  (cytoplasm)
   Genes: PFLA506_RS15735 or PFLA506_RS19340

9. precorrin-2 C20-methyltransferase (PC20M), EC 2.1.1.130
   S-Adenosyl-L-methionine + dihydrosirohydrochlorin => S-Adenosyl-L-homocysteine + H+ + Precorrin 3 A  (cytoplasm)
   Genes: PFLA506_RS02900

10. Cobalamin biosynthesis protein CobG (PRE3A), EC 1.14.13.83
   H+ + 0.5 O2 + Precorrin 3 A => Precorrin 3B  (cytoplasm)
   Genes: PFLA506_RS02890

11. precorrin-3B C17-methyltransferase (PC17M), EC 2.1.1.131
   S-Adenosyl-L-methionine + Precorrin 3B => S-Adenosyl-L-homocysteine + 3 H+ + Precorrin 4  (cytoplasm)
   Genes: PFLA506_RS02905

12. precorrin-4 C11-methyltransferase (PC11M), EC 2.1.1.133
   S-Adenosyl-L-methionine + Precorrin 4 => S-Adenosyl-L-homocysteine + H+ + Precorrin 5  (cytoplasm)
   Genes: PFLA506_RS12260

13. Precorrin 5 <=> Precorrin 6X (R05219), EC 2.1.1.152
   S-Adenosyl-L-methionine + H2O + Precorrin 5 => Acetate + S-Adenosyl-L-homocysteine + H+ + Precorrin 6A  (cytoplasm)
   Genes: PFLA506_RS11320

14. sirohydrochlorin dehydrogenase (NAD) (SHCHD2), EC 1.3.1.76, 2.1.1.107
   dihydrosirohydrochlorin + NAD+ => H+ + NADH + sirohydrochlorin  (cytoplasm)

15. sirohydrochlorin ferrochelatase (SHCHF), EC 2.1.1.107, 1.3.1.76, 4.99.1.4
   Fe2+ + sirohydrochlorin => 3 H+ + Siroheme  (cytoplasm)
   Genes: PFLA506_RS15735

16. precorrin-3B C17-methyltransferase (CPC3MT), EC 2.1.1.131
   S-Adenosyl-L-methionine + cobalt-precorrin 3 => S-Adenosyl-L-homocysteine + cobalt-precorrin 4  (cytoplasm)
   Genes: PFLA506_RS02905

17. precorrin-4 C11-methyltransferase (CPC4MT), EC 2.1.1.133
   S-Adenosyl-L-methionine + cobalt-precorrin 4 => S-Adenosyl-L-homocysteine + cobalt-precorrin 5 + H+  (cytoplasm)
   Genes: PFLA506_RS12260

18. precorrin-8X methylmutase (CPC8MM), EC 5.4.1.2
   cobalt-precorrin 8 <=> Cobyrinate  (cytoplasm)
   Genes: PFLA506_RS02895

19. Oxygen Independent coproporphyrinogen-III oxidase (CPPPGO2), EC 1.3.99.22
   2 S-Adenosyl-L-methionine + Coproporphyrinogen III => 2 CO2 + 2 5-Deoxyadenosine + 2 L-methionine + Protoporphyrinogen IX  (cytoplasm)
   Genes: PFLA506_RS19135

20. protoporphyrinogen oxidase (anaerobic) (PPPGO3), EC 1.3.3.4
   3 Fumarate + Protoporphyrinogen IX => Protoporphyrin + 3 Succinate  (cytoplasm)

21. cob(II)yrinic acid a,c-diamide reductase (CYRDAR), EC 1.16.8.1
   2 Cob(II)yrinate a,c diamide + NADH => 2 Cob(I)yrinate a,c diamide + H+ + NAD+  (cytoplasm)
   Genes: PFLA506_RS18755

22. cob(I)yrinic acid a,c-diamide adenosyltransferase (CYRDAAT), EC 2.5.1.17
   ATP + Cob(I)yrinate a,c diamide + H+ => Adenosyl cobyrinate diamide + triphosphate(5-)  (cytoplasm)
   Genes: PFLA506_RS18765

23. adenosylcobyric acid synthase (glutamine-hydrolysing) (ADCYRS), EC 6.3.5.10
   Adenosyl cobyrinate diamide + 4 ATP + 4 L-glutamine + 4 H2O => adenosyl-cobyric acid + 4 ADP + 4 L-glutamate + 4 H+ + 4 phosphate  (cytoplasm)
   Genes: PFLA506_RS18740

24. adenosylcobinamide-phosphate synthase (ADCPS1), EC 6.3.1.10
   adenosyl-cobyric acid + 1-Aminopropan-2-ol + ATP => Adenosyl cobinamide + ADP + H+ + phosphate  (cytoplasm)
   Genes: PFLA506_RS18750

25. adenosylcobinamide-phosphate synthase (ADCPS2), EC 6.3.1.10
   adenosyl-cobyric acid + D-1-Aminopropan-2-ol O-phosphate + ATP => Adenosyl cobinamide phosphate + ADP + H+ + phosphate  (cytoplasm)
   Genes: PFLA506_RS18750

26. precorrin-8X methylmutase (PC8XM), EC 5.4.1.2
   H+ + Precorrin 8 => Hydrogenobyrinate  (cytoplasm)
   Genes: PFLA506_RS02895

27. alpha-ribazole 5-phosphate phosphatase (RZ5PP), EC 3.1.3.-
   N1-(5-Phospho-alpha-D-ribosyl)-5,6-dimethylbenzimidazole + H2O => phosphate + N1-(alpha-D-ribosyl)-5,6-dimethylbenzimidazole  (cytoplasm)
   Genes: PFLA506_RS18725

28. threonine-phosphate decarboxylase (THRPD), EC 4.1.1.81
   H+ + L-Threonine O-3-phosphate => D-1-Aminopropan-2-ol O-phosphate + CO2  (cytoplasm)
   Genes: PFLA506_RS18745

Genes: PFLA506_RS18735, PFLA506_RS18750, PFLA506_RS18740, PFLA506_RS18720, PFLA506_RS18765, PFLA506_RS02900, PFLA506_RS02905, PFLA506_RS12260, PFLA506_RS02895, PFLA506_RS19135, PFLA506_RS18755, PFLA506_RS19340, PFLA506_RS15735, PFLA506_RS02890, PFLA506_RS11320, PFLA506_RS18725, PFLA506_RS18745